Phospholipid Biosynthesis CL(15:0cycw5/15:0cycw5/16:1(9Z)/17:0cycw7) (SMP0121401, PW122709)

Organism: Pseudomonas aeruginosa
Category: Metabolite Pathway / Metabolic
Propagated by homology from SMP0001089

Steps
1. Dihydroxyacetone phosphate + Hydrogen Ion + NADPH => NADP + Glycerol 3-phosphate; catalysed by glycerol-3-phosphate dehydrogenase (aerobic); EC 1.1.1.94
2. Glycerol 3-phosphate + 9,10-Methylenetetradecanoyl-CoA => Coenzyme A + LPA(15:0cycw5/0:0); catalysed by Glycerol-3-phosphate acyltransferase (plsB)
3. LPA(15:0cycw5/0:0) + acyl-[acp] => a holo-[acyl-carrier protein] + PA(15:0cycw5/15:0cycw5); EC 2.3.1.51
4. Cytidine triphosphate + PA(15:0cycw5/15:0cycw5) + Hydrogen Ion => CDP-DG(15:0cycw5/15:0cycw5) + Pyrophosphate
5. L-Serine + CDP-DG(15:0cycw5/15:0cycw5) => Cytidine monophosphate + Hydrogen Ion + PS(15:0cycw5/15:0cycw5)
6. Hydrogen Ion + PS(15:0cycw5/15:0cycw5) => PE(15:0cycw5/15:0cycw5) + Carbon dioxide; catalysed by Phosphatidylserine decarboxylase proenzyme (psd)
7. LPA(15:0cycw5/0:0) + 9,10-Methylenetetradecanoyl-CoA => Coenzyme A + PA(15:0cycw5/15:0cycw5)
8. acyl-[acp] + Glycerol 3-phosphate => a holo-[acyl-carrier protein] + LPA(15:0cycw5/0:0); catalysed by Glycerol-3-phosphate acyltransferase (plsB); EC 2.3.1.15
9. CDP-DG(16:1(9Z)/17:0cycw7) + Glycerol 3-phosphate => Cytidine monophosphate + PGP(16:1(9Z)/17:0cycw7) + Hydrogen Ion; EC 2.7.8.5
10. Water + PGP(16:1(9Z)/17:0cycw7) => PG(16:1(9Z)/17:0cycw7) + Phosphate; catalysed by phosphatidylglycerophosphatase
11. PE(15:0cycw5/15:0cycw5) + PG(16:1(9Z)/17:0cycw7) => Ethanolamine + CL(15:0cycw5/15:0cycw5/16:1(9Z)/17:0cycw7)
12. PG(16:1(9Z)/17:0cycw7) + PG(15:0cycw5/15:0cycw5) => Glycerol + CL(15:0cycw5/15:0cycw5/16:1(9Z)/17:0cycw7); catalysed by cardiolipin synthase (clsA); EC 2.7.8.-

Linked pathways
Glycolysis and Pyruvate Dehydrogenase (SMP0000807) via Dihydroxyacetone phosphate

Proteins
Cardiolipin synthase A (clsA, B7V5T6); acyl-[acp]; Phosphatidylserine decarboxylase proenzyme (psd, A6VD70); Glycerol-3-phosphate acyltransferase (plsB, B7V2U0)

Metabolites
9,10-Methylenetetradecanoyl-CoA; CDP-DG(15:0cycw5/15:0cycw5); CDP-DG(16:1(9Z)/17:0cycw7); CL(15:0cycw5/15:0cycw5/16:1(9Z)/17:0cycw7); Carbon dioxide; Coenzyme A; Cytidine monophosphate; Cytidine triphosphate; Dihydroxyacetone phosphate; Ethanolamine; Glycerol; Glycerol 3-phosphate; Hydrogen Ion; L-Serine; LPA(15:0cycw5/0:0); NADP; NADPH; PA(15:0cycw5/15:0cycw5); PE(15:0cycw5/15:0cycw5); PG(15:0cycw5/15:0cycw5); PG(16:1(9Z)/17:0cycw7); PGP(16:1(9Z)/17:0cycw7); PS(15:0cycw5/15:0cycw5); Phosphate; Pyrophosphate; Water; a holo-[acyl-carrier protein]

Summary
Phospholipids are membrane components in P. aeruginosa. All phospholipids contain sn-glycerol-3-phosphate esterified with fatty acids at the sn-1 and sn-2 positions. The reaction starts from a glycerone phosphate (dihydroxyacetone phosphate) produced in glycolysis. The glycerone phosphate is transformed into an sn-glycerol 3-phosphate (glycerol 3 phosphate) by NADPH-driven glycerol-3-phosphate dehydrogenase. sn-Glycerol 3-phosphate is transformed to a 1-acyl-sn-glycerol 3-phosphate (lysophosphatidic acid). This can be achieved by an sn-glycerol-3-phosphate acyltransferase that interacts either with a long-chain acyl-CoA or with an acyl-[acp]. The 1-acyl-sn-glycerol 3-phosphate is transformed into a 1,2-diacyl-sn-glycerol 3-phosphate (phosphatidic acid) through a 1-acylglycerol-3-phosphate O-acyltransferase. This compound is then converted into a CPD-diacylglycerol through a CTP phosphatidate cytididyltransferase. CPD-diacylglycerol can be transformed either into an L-1-phosphatidylserine or an L-1-phosphatidylglycerol-phosphate through a phosphatidylserine synthase or a phosphatidylglycerophosphate synthase, respectively. The L-1-phosphatidylserine transforms into L-1-phosphatidylethanolamine through a phosphatidylserine decarboxylase. On the other hand, L-1-phosphatidylglycerol-phosphate gets transformed into an L-1-phosphatidyl-glycerol through a phosphatidylglycerophosphatase. These 2 products combine to produce a cardiolipin and an ethanolamine. The L-1 phosphatidyl-glycerol can also interact with cardiolipin synthase resulting in a glycerol and a cardiolipin.

References
PMID 17038190, PMID 28767643, PMID 8654980, PMID 10984043, PMID 19047519